One subsystem of Genome-scale model of Yarrowia lipolytica W29 (yhong075-sketch/iyali26_gem), a genome-scale metabolic model of Yarrowia lipolytica: 3 reactions.

- succinyl-CoA [mitochondria] <=> Succinyl-CoA [cytoplasm]. Succinyl-CoA transport, no gene assigned.
- 3-methylcrotonyl-CoA [mitochondria] <=> 3-Methylcrotonyl-CoA [cytoplasm]. 3-Methylcrotonyl-CoA transport, no gene assigned.
- 3-methylbutanoyl-CoA [mitochondria] <=> 3-Methylbutanoyl-CoA [cytoplasm]. 3-Methylbutanoyl-CoA transport, no gene assigned.

Subsystem: Transport,